Murein Biosynthesis in an organism or community that the file does not name
Subsystem of SRR9220106.asm1 (Gibbons-Lab/2021_microbiome_course_data), a genome-scale metabolic model of an organism or community that the file does not name. It holds 16 reactions and 20 genes.
The model file names no subsystems; reactions are grouped by the subsystem or pathway that their identifiers have in BiGG, VMH, KEGG or MetaCyc, so a group may be only a fragment of its pathway.

- N-Acetyl-D-mannosamine + H2O + Phosphoenolpyruvate <=> N-Acetylneuraminate + Phosphate in the cytosol. N-Acetylneuraminate pyruvate-lyase (EC 2.5.1.56), encoded by k141_178_1.
- 2 Undecaprenyl-diphospho-N-acetylmuramoyl-(N-acetylglucosamine)-L-ala-D-glu-meso-2,6-diaminopimeloyl-D-ala-D-ala [cytosol] => 2 H+ [cytosol] + Two linked disacharide pentapeptide murein units (uncrosslinked, middle of chain) [periplasm] + 2 Undecaprenyl diphosphate [cytosol]. Murein polymerizing transglycosylase, encoded by k141_183_107 or k141_183_44 or k141_247_127 or k141_527_151 or (k141_141_126 and k141_183_44) or (k141_141_126 and k141_247_127) or (k141_141_126 and k141_527_151) or (k141_141_126 and k141_183_102 and k141_183_44) or (k141_141_126 and k141_183_102 and k141_234_66) or (k141_141_126 and k141_183_102 and k141_247_127) or (k141_141_126 and k141_183_102 and k141_527_151).
- Two linked disacharide pentapeptide murein units (uncrosslinked, middle of chain) => D-Alanine + Two disacharide linked murein units, pentapeptide crosslinked tetrapeptide (A2pm->D-ala) (middle of chain) in the periplasm. Murein crosslinking transpeptidase 1A:(A2pm->D-ala) (periplasm), encoded by k141_183_107 or k141_183_44 or k141_247_127 or k141_497_102 or (k141_183_107 and k141_183_44 and k141_497_102) or (k141_183_107 and k141_247_127 and k141_497_102).
- H2O + Two disacharide linked murein units, pentapeptide crosslinked tetrapeptide (A2pm->D-ala) (middle of chain) => D-Alanine + Two disacharide linked murein units, tetrapeptide corsslinked tetrapeptide (A2pm->D-ala) (middle of chain) in the periplasm. Murein D,D-carboxypeptidase (murein5px4p) (periplasm) (EC 3.4.16.4), encoded by k141_234_92 or k141_441_128 or k141_497_99 or k141_527_65 or k141_590_291 or k141_590_784.
- H2O + Two disacharide linked murein units, pentapeptide crosslinked tetrapeptide (A2pm->D-ala) (middle of chain) => D-Alanyl-D-alanine + Two disacharide linked murein units, tripeptide crosslinked tetrapeptide (A2pm->D-ala) (middle of chain) in the periplasm. Murein L,D-carboxypeptidase (murein5px4p) (periplasm) (EC 3.4.17.13), encoded by k141_141_83 or k141_395_30 or k141_444_76 or k141_590_284 or k141_590_761.
- Two linked disacharide pentapeptide murein units (uncrosslinked, middle of chain) => D-Alanyl-D-alanine + Two disacharide linked murein units, pentapeptide corsslinked tripeptide (A2pm->A2pm) (middle of chain) in the periplasm. Murein crosslinking transpeptidase 1B:(A2pm->A2pm) (periplasm), encoded by k141_183_44 or k141_247_127 or k141_395_30 or k141_444_76 or k141_497_102.
- H2O + Two disacharide linked murein units, pentapeptide corsslinked tripeptide (A2pm->A2pm) (middle of chain) => D-Alanyl-D-alanine + Two disacharide linked murein units, tripeptide crosslinked tripeptide (A2pm->A2pm) (middle of chain) in the periplasm. Murein L,D-carboxypeptidase (murein5px3p) (periplasm) (EC 3.4.17.13), encoded by k141_141_83 or k141_395_30 or k141_444_76 or k141_590_284 or k141_590_761.
- H2O + Two linked disacharide pentapeptide murein units (uncrosslinked, middle of chain) => D-Alanine + Two linked disacharide pentapeptide and tetrapeptide murein units (uncrosslinked, middle of chain) in the periplasm. Murein D,D-carboxypeptidase (murein5p5p) (periplasm) (EC 3.4.16.4), encoded by k141_234_92 or k141_441_128 or k141_497_99 or k141_527_65 or k141_590_291 or k141_590_784.
- H2O + Two linked disacharide pentapeptide and tetrapeptide murein units (uncrosslinked, middle of chain) => D-Alanine + Two linked disacharide tetrapeptide murein units (uncrosslinked, middle of chain) in the periplasm. Murein D,D-carboxypeptidase (murein5p4p) (periplasm) (EC 3.4.16.4), encoded by k141_234_92 or k141_441_128 or k141_497_99 or k141_527_65 or k141_590_291 or k141_590_784.
- H2O + Two linked disacharide tetrapeptide murein units (uncrosslinked, middle of chain) => D-Alanine + Two linked disacharide tetrapeptide and tripeptide murein units (uncrosslinked, middle of chain) in the periplasm. Murein L,D-carboxypeptidase (murein4p4p) (periplasm) (EC 3.4.17.13), encoded by k141_141_83 or k141_395_30 or k141_444_76 or k141_590_284 or k141_590_761.
- H2O + Two linked disacharide tetrapeptide and tripeptide murein units (uncrosslinked, middle of chain) => D-Alanine + Two linked disacharide tripeptide murein units (uncrosslinked, middle of chain) in the periplasm. Murein L,D-carboxypeptidase (murein4p3p) (periplasm) (EC 3.4.17.13), encoded by k141_141_83 or k141_395_30 or k141_444_76 or k141_590_284 or k141_590_761.
- H2O + Two linked disacharide pentapeptide murein units (uncrosslinked, middle of chain) => D-Alanyl-D-alanine + Two linked disacharide pentapeptide and tripeptide murein units (uncrosslinked, middle of chain) in the periplasm. Murein L,D-carboxypeptidase (murein5p5p) (periplasm) (EC 3.4.17.13), encoded by k141_141_83 or k141_395_30 or k141_444_76 or k141_590_284 or k141_590_761.
- H2O + Two linked disacharide pentapeptide and tripeptide murein units (uncrosslinked, middle of chain) => D-Alanine + Two linked disacharide tetrapeptide and tripeptide murein units (uncrosslinked, middle of chain) in the periplasm. Murein D,D-carboxypeptidase (murein5p3p) (periplasm) (EC 3.4.16.4), encoded by k141_234_92 or k141_441_128 or k141_497_99 or k141_527_65 or k141_590_291 or k141_590_784.
- Two linked disacharide pentapeptide murein units (uncrosslinked, middle of chain) [periplasm] + Undecaprenyl-diphospho-N-acetylmuramoyl-(N-acetylglucosamine)-L-ala-D-glu-meso-2,6-diaminopimeloyl-D-ala-D-ala [cytosol] => H+ [cytosol] + Three linked disacharide pentapeptide murein units (uncrosslinked, middle of chain) [periplasm] + Undecaprenyl diphosphate [cytosol]. Murein polymerizing transglycosylase 2 (three linked units), encoded by k141_183_44 or k141_247_127 or k141_527_151 or (k141_141_126 and k141_183_44) or (k141_141_126 and k141_247_127) or (k141_141_126 and k141_527_151) or (k141_141_126 and k141_183_102 and k141_183_44) or (k141_141_126 and k141_183_102 and k141_234_66) or (k141_141_126 and k141_183_102 and k141_247_127) or (k141_141_126 and k141_183_102 and k141_527_151).
- Three linked disacharide pentapeptide murein units (uncrosslinked, middle of chain) => 2 D-Alanine + Three disacharide linked murein units (pentapeptide crosslinked tetrapeptide (A2pm->D-ala) tetrapeptide corsslinked tetrapeptide (A2pm->D-ala)) (middle of chain) in the periplasm. Murein crosslinking transpeptidase 1A:(A2pm->D-ala) (periplasm), encoded by k141_183_107 or k141_183_44 or k141_247_127 or k141_497_102 or (k141_183_107 and k141_183_44 and k141_497_102) or (k141_183_107 and k141_247_127 and k141_497_102).
- H2O + Three disacharide linked murein units (pentapeptide crosslinked tetrapeptide (A2pm->D-ala) tetrapeptide corsslinked tetrapeptide (A2pm->D-ala)) (middle of chain) => D-Alanine + Three disacharide linked murein units (tetrapeptide crosslinked tetrapeptide (A2pm->D-ala) & tetrapeptide corsslinked tetrapeptide (A2pm->D-ala)) (middle of chain) in the periplasm. Murein D,D-carboxypeptidase (murein5px4px4p) (periplasm) (EC 3.4.16.4), encoded by k141_234_92 or k141_441_128 or k141_497_99 or k141_527_65 or k141_590_291 or k141_590_784.